1350 (emmaatlls/git_repository_emma): Iron uptake and metabolism
Organism: an organism or community that the file does not name
6 reactions and 4 genes.
The model file names no subsystems; reactions are grouped by the subsystem or pathway that their identifiers have in BiGG, VMH, KEGG or MetaCyc, so a group may be only a fragment of its pathway.

1. Iron transport from ferric dicitrate via ABC system  periplasm (FE3DCIT2abcpp)
   ATP [cytosol] + Fe(III)dicitrate [periplasm] + H2O [cytosol] -> ADP [cytosol] + Fe(III)dicitrate [cytosol] + H+ [cytosol] + Phosphate [cytosol]
   Genes: PHODBB_02467 and PHODBB_02468 and PHODBB_02469

2. Ferric dicitrate chelation (FE3DCITCH)
   2 Citrate + Iron (Fe3+) <-> Fe(III)dicitrate  (cytosol)
   Genes: none (spontaneous)

3. Ferrypioverdine  Pputida specific  Ton dependent transport (FE3PYOVD2tonex)
   Ferrypyoverdine P putida KT2440 specific [extracellular space] + H+ [periplasm] -> Ferrypyoverdine P putida KT2440 specific [periplasm] + H+ [cytosol]

4. Ferrypyoverdine  dissociation reduction  Pputida specific (FE3PYOVDDR2)
   2 Ferrypyoverdine P putida KT2440 specific + Reduced pyrroloquinoline-quinone <-> 2 Fe2+ + 2 H+ + Pyrroloquinoline-quinone + 2 Pyoverdine P putida specific  (periplasm)

5. Pyoverdine export system (PYOVD2tex)
   ATP [cytosol] + H2O [cytosol] + Pyoverdine P putida specific [periplasm] -> ADP [cytosol] + H+ [cytosol] + Phosphate [cytosol] + Pyoverdine P putida specific [extracellular space]
   Genes: PHODBB_00015

6. Ferripyoverdine complex formation  P putida KT2440 specific (FE3PYOVDL2)
   Iron (Fe3+) + Pyoverdine P putida specific <-> Ferrypyoverdine P putida KT2440 specific  (extracellular space)
   Genes: none (spontaneous)

Genes: PHODBB_02467, PHODBB_02468, PHODBB_02469, PHODBB_00015